One subsystem of Ralstonia solanacearum (kerima01/FluxAnalysis_Ralstonia), a genome-scale metabolic model of Ralstonia solanacearum: 3 reactions and 3 genes.

1. allantoinase, EC 3.5.2.5
   H2O + Allantoin <-> proton H + Allantoate  (cytoplasm)
   Genes: NoAssignment

2. Allantoate amidinohydrolase reversible, EC 3.5.3.4
   H2O + Allantoate <-> Ureidoglycolate + Urea  (cytoplasm)
   Genes: RSc3274

3. Ureidoglycolate_hydrolase, EC 3.5.1.116, 3.5.3.19
   H2O + Ureidoglycolate + 2 proton H -> 2 Ammonium + Glyoxylate + CO2  (cytoplasm)
   Genes: RALSOc_3512

Genes: RSc3274, RALSOc_3512, NoAssignment

Subsystem: Allantoin degradation